Aminosugar metabolism in Blautia torques ERR1204037
Subsystem of AGORA2 Blautia torques ERR1204037, a genome-scale metabolic model of Blautia torques ERR1204037, version 2.01. It holds 14 reactions and 18 genes.

reaction | equation | compartment | EC | gene rule | PMID
ACNML: N-Acetylneuraminate lyase | N-acetylneuraminate → N-acetyl-D-mannosamine + Pyruvate | cytosol | 4.1.3.3 | ERR1204037.contigs.RAST.CDS.203 | -
AMANK: N-Acetyl-D-Mannosamine Kinase | N-acetyl-D-mannosamine + ATP → N-acetyl-D-mannosamine 6-phosphate(2-) + ADP + proton | cytosol | 2.7.1.60 | ERR1204037.contigs.RAST.CDS.200 | -
AMANAPEr: N-acetylmannosamine 6-phosphate epimerase | N-acetyl-D-mannosamine 6-phosphate(2-) ⇌ N-acetyl-D-glucosamine 6-phosphate(2-) | cytosol | 5.1.3.9 | ERR1204037.contigs.RAST.CDS.204 | -
AGDC: N-Acetylglucosamine-6-Phosphate Deacetylase | N-acetyl-D-glucosamine 6-phosphate(2-) + Water → Acetate + D-Glucosamine 6-phosphate | cytosol | 3.5.1.25 | ERR1204037.contigs.RAST.CDS.198 or ERR1204037.contigs.RAST.CDS.2485 | -
G6PDA: Glucosamine-6-Phosphate Deaminase | D-Glucosamine 6-phosphate + Water → D-Fructose 6-phosphate + Ammonium | cytosol | 3.5.99.6 | ERR1204037.contigs.RAST.CDS.206 or ERR1204037.contigs.RAST.CDS.2486 | -
GF6PTA: Glutamine-Fructose-6-Phosphate Transaminase | D-Fructose 6-phosphate + L-glutamine → D-Glucosamine 6-phosphate + L-glutamate | cytosol | 2.6.1.16 | ERR1204037.contigs.RAST.CDS.2474 or ERR1204037.contigs.RAST.CDS.1347 | -
AHEXASE3: Hexosaminidase | N,N-diacetylchitobiose + Water ⇌ 2 N-acetyl-D-glucosamine | cytosol | 3.2.1.52 | ERR1204037.contigs.RAST.CDS.1747 or ERR1204037.contigs.RAST.CDS.367 | -
CDPGHL: CDPglucose 4,6-hydro-lyase | CDPglucose → CDP-4-dehydro-6-deoxy-D-glucose + Water | cytosol | 4.2.1.45 | ERR1204037.contigs.RAST.CDS.1361 | -
UAGDP: UDP-N-Acetylglucosamine Diphosphorylase | N-Acetyl-D-glucosamine 1-phosphate + proton + UTP → Diphosphate + UDP-N-acetyl-alpha-D-glucosamine(2-) | cytosol | 2.7.7.23 | unknown gene and ERR1204037.contigs.RAST.CDS.1369 | -
UAG2E: UDP-N-acetylglucosamine 2-epimerase | UDP-N-acetyl-alpha-D-glucosamine(2-) ⇌ UDP-N-acetyl-D-mannosamine | cytosol | 5.1.3.14 | - | -
UACMAMAT: beta-1,4-N-acetylmannosaminyltransferase | UDP-N-acetyl-D-mannosamine + Undecaprenyl diphospho N-acetyl-glucosamine ⇌ N-Acetyl-beta-D-mannosaminyl-1,4-N-acetyl-D- glucosaminyldiphosphoundecaprenol + proton + UDP | cytosol | 2.4.1.187 | ERR1204037.contigs.RAST.CDS.1640 | -
UAG4E: UDP-N-Acetylglucosamine 4-Epimerase | UDP-N-acetyl-alpha-D-glucosamine(2-) ⇌ UDP-N-acetyl-D-galactosamine(2-) | cytosol | 5.1.3.7 | ERR1204037.contigs.RAST.CDS.1379 or ERR1204037.contigs.RAST.CDS.1358 | -
UAGCVT_r: UDP-N-acetylglucosamine 1-carboxyvinyltransferase (EC 2.5.1.7) | Phosphoenolpyruvate + UDP-N-acetyl-alpha-D-glucosamine(2-) ⇌ hydrogenphosphate + UDP-N-acetyl-3-O-(1-carboxyvinyl)-D-glucosamine | cytosol | 2.5.1.7 | ERR1204037.contigs.RAST.CDS.598 | -
UDPGALM: UDPgalactopyranose mutase | UDP-D-galactose(2-) → UDP-D-galacto-1,4-furanose | cytosol | 5.4.99.9 | ERR1204037.contigs.RAST.CDS.344 | -

Genes: ERR1204037.contigs.RAST.CDS.203, ERR1204037.contigs.RAST.CDS.198, ERR1204037.contigs.RAST.CDS.2485, ERR1204037.contigs.RAST.CDS.1747, ERR1204037.contigs.RAST.CDS.367, ERR1204037.contigs.RAST.CDS.204, ERR1204037.contigs.RAST.CDS.200, ERR1204037.contigs.RAST.CDS.1361, ERR1204037.contigs.RAST.CDS.206, ERR1204037.contigs.RAST.CDS.2486, ERR1204037.contigs.RAST.CDS.2474, ERR1204037.contigs.RAST.CDS.1347, ERR1204037.contigs.RAST.CDS.1640, ERR1204037.contigs.RAST.CDS.1379, ERR1204037.contigs.RAST.CDS.1358, ERR1204037.contigs.RAST.CDS.598, ERR1204037.contigs.RAST.CDS.1369, ERR1204037.contigs.RAST.CDS.344